blankName (saracardoso/Metabolic_Models): Beta oxidation of unsaturated fatty acids (n-7) (mitochondrial)
Organism: Homo sapiens
17 reactions and 14 genes.

1. MAR03240, EC 1.3.8.7, 1.3.8.8, 1.3.8.9, 1.3.99.-
   (13Z)-eicosenoyl-CoA + FAD => FADH2 + trans,cis-2,13-eicosadienoyl-CoA  (mitochondria)
   Genes: ACADVL or ACADL or ACADM or ACAD9

2. MAR03241, EC 4.2.1.17
   H2O + trans,cis-2,13-eicosadienoyl-CoA => 3(S)-hydroxy-13-cis-eicosenoyl-CoA  (mitochondria)
   Genes: HADHA and EHHADH and ECHS1

3. MAR03242, EC 1.1.1.35, 1.1.1.211
   3(S)-hydroxy-13-cis-eicosenoyl-CoA + NAD+ => 3-oxo-13-cis-eicosenoyl-CoA + H+ + NADH  (mitochondria)
   Genes: HSD17B10 and HADHA and HADH

4. MAR03243, EC 2.3.1.16, 1.1.1.211
   3-oxo-13-cis-eicosenoyl-CoA + CoA => acetyl-CoA + cis-vaccenoyl-CoA  (mitochondria)
   Genes: HADHA and HADHB and ACAA2

5. MAR03244, EC 1.3.8.7, 1.3.8.8, 1.3.8.9, 1.3.99.-
   cis-vaccenoyl-CoA + FAD => FADH2 + trans,cis-octadeca-2,11-dienoyl-CoA  (mitochondria)
   Genes: ACADVL or ACADL or ACADM or ACAD9

6. MAR03245, EC 4.2.1.17
   H2O + trans,cis-octadeca-2,11-dienoyl-CoA => (S)-3-hydroxy-11-cis-octadecenoyl-CoA  (mitochondria)
   Genes: HADHA and EHHADH and ECHS1

7. MAR03246, EC 1.1.1.35, 1.1.1.211
   (S)-3-hydroxy-11-cis-octadecenoyl-CoA + NAD+ => 3-oxo-11-cis-octadecenoyl-CoA + H+ + NADH  (mitochondria)
   Genes: HSD17B10 and HADHA and HADH

8. MAR03247, EC 2.3.1.16, 1.1.1.211
   3-oxo-11-cis-octadecenoyl-CoA + CoA => acetyl-CoA + palmitoleoyl-CoA  (mitochondria)
   Genes: HADHA and HADHB and ACAA2

9. MAR03250, EC 1.3.8.7, 1.3.8.8, 1.3.8.9, 1.3.99.-
   FAD + palmitoleoyl-CoA => FADH2 + trans,cis-hexadeca-2,9-dienoyl-CoA  (mitochondria)
   Genes: ACADVL or ACADL or ACADM or ACAD9
   Evidence: PMID 1047780, 8973539, 11135616

10. MAR03252, EC 4.2.1.17
   H2O + trans,cis-hexadeca-2,9-dienoyl-CoA => (S)-3-hydroxypalmitoleoyl-CoA  (mitochondria)
   Genes: HADHA and EHHADH and ECHS1
   Evidence: PMID 9920399, 10407780, 9568246, 7923814

11. MAR03254, EC 1.1.1.35, 1.1.1.211
   (S)-3-hydroxypalmitoleoyl-CoA + NAD+ => 3-oxopalmitoleoyl-CoA + H+ + NADH  (mitochondria)
   Genes: HSD17B10 and HADHA and HADH
   Evidence: PMID 7923814, 8319713, 11427448, 9920399

12. MAR03256, EC 2.3.1.16, 1.1.1.211
   3-oxopalmitoleoyl-CoA + CoA => (7Z)-tetradecenoyl-CoA + acetyl-CoA  (mitochondria)
   Genes: HADHA and HADHB and ACAA2
   Evidence: PMID 7923814, 9920399, 9568246

13. MAR03258, EC 1.3.8.7, 1.3.8.8, 1.3.8.9, 1.3.99.-
   (7Z)-tetradecenoyl-CoA + FAD => FADH2 + trans,cis-myristo-2,7-dienoyl-CoA  (mitochondria)
   Genes: ACADVL or ACADL or ACADM or ACAD9
   Evidence: PMID 1047780, 8973539, 11135616

14. MAR03260, EC 4.2.1.17
   H2O + trans,cis-myristo-2,7-dienoyl-CoA => cis-(3S)-hydroxytetradec-7-enoyl-CoA  (mitochondria)
   Genes: HADHA and EHHADH and ECHS1
   Evidence: PMID 9568246, 7923814, 9920399, 10407780

15. MAR03262, EC 1.1.1.35, 1.1.1.211
   cis-(3S)-hydroxytetradec-7-enoyl-CoA + NAD+ => 3-oxomyrist-7-enoyl-CoA + H+ + NADH  (mitochondria)
   Genes: HSD17B10 and HADHA and HADH
   Evidence: PMID 8319713, 11427448, 9920399, 7923814

16. MAR03264, EC 2.3.1.16, 1.1.1.211
   3-oxomyrist-7-enoyl-CoA + CoA => (5Z)-dodecenoyl-CoA + acetyl-CoA  (mitochondria)
   Genes: HADHA and HADHB and ACAA2
   Evidence: PMID 9920399, 9568246, 7923814

17. MAR03272, EC 5.3.3.8, 5.3.3.-
   (2E)-dodecenoyl-CoA <=> (5Z)-dodecenoyl-CoA  (mitochondria)
   Genes: ECH1 or ECI1 or ECI2
   Evidence: PMID 8486162
   KEGG R04100; MetaNetX MNXR108657, MNXR97183

Genes: ACADVL, ACADL, ACADM, ACAD9, HADHA, EHHADH, ECHS1, HSD17B10, HADH, HADHB, ACAA2, ECH1, ECI1, ECI2